Pentose and glucuronate interconversions in Parabacteroides distasonis ATCC 8503
Subsystem of . (ModelSEED/MicrobiomeNotebooks), a genome-scale metabolic model of Parabacteroides distasonis ATCC 8503. It holds 10 reactions and 12 genes.
The model file names no subsystems; reactions are grouped by the subsystem or pathway that their identifiers have in BiGG, VMH, KEGG or MetaCyc, so a group may be only a fragment of its pathway.

reaction | equation | compartment | EC | gene rule | PMID
rxn00211_c0: UDP-glucose:NAD+ 6-oxidoreductase | H2O + 2 NAD + UDP-glucose <-> 2 NADH + 3 H+ + UDPglucuronate | cytosol | 1.1.1.22 | MGNFBC_02290 or MGNFBC_07635 or MGNFBC_11480 or MGNFBC_16695 or MGNFBC_19765 | -
rxn01044_c0: D-xylose aldose-ketose-isomerase | Xylose <-> D-Lyxulose | cytosol | 5.3.1.5 | MGNFBC_04020 | -
rxn01199_c0: ATP:D-xylulose 5-phosphotransferase | ATP + D-Lyxulose -> ADP + H+ + D-Xylulose5-phosphate | cytosol | 2.7.1.17 | MGNFBC_04015 | -
rxn01457_c0: D-Galacturonate aldose-ketose-isomerase | D-Galacturonate <-> D-Tagaturonate | cytosol | 5.3.1.12 | MGNFBC_16415 | -
rxn15293_c0: D-Galacturonate aldose-ketose-isomerase | galacturonate <-> D-Tagaturonate | cytosol | 5.3.1.12 | MGNFBC_16415 | -
rxn01390_c0: ATP:L-xylulose 1-phosphotransferase | ATP + L-Lyxulose -> ADP + H+ + L-Xylulose 1-phosphate | cytosol | 2.7.1.5 | MGNFBC_06905 | -
rxn01775_c0: D-Mannonate:NAD+ 5-oxidoreductase | NAD + D-Mannonate <-> NADH + H+ + D-Fructuronate | cytosol | 1.1.1.57 | MGNFBC_01975 | -
rxn01080_c0: D-glucuronate aldose-ketose-isomerase | Glucuronate <-> D-Fructuronate | cytosol | 5.3.1.12 | MGNFBC_16415 | -
rxn03885_c0: D-mannonate hydro-lyase | D-Mannonate -> H2O + 2-keto-3-deoxygluconate | cytosol | 4.2.1.8 | MGNFBC_01970 | -
rxn01394_c0: L-lyxose aldose-ketose-isomerase | L-Lyxulose <-> L-Lyxose | cytosol | 5.3.1.- | MGNFBC_06900 | -

Genes: MGNFBC_02290, MGNFBC_07635, MGNFBC_11480, MGNFBC_16695, MGNFBC_19765, MGNFBC_04015, MGNFBC_04020, MGNFBC_16415, MGNFBC_06905, MGNFBC_01975, MGNFBC_01970, MGNFBC_06900